Streptomycin biosynthesis in Corynebacterium massiliense DSM 45435
Subsystem of 1121364.3 (emmamglass/ProbioticsAndWomensHealth), a genome-scale metabolic model of Corynebacterium massiliense DSM 45435. It holds 5 reactions and 8 genes.
The model file names no subsystems; reactions are grouped by the subsystem or pathway that their identifiers have in BiGG, VMH, KEGG or MetaCyc, so a group may be only a fragment of its pathway.
The model names genes by KEGG entries, such as apr:Apre_0894. These are probably homologs, not this organism's own genes.

1. Hexokinase (rxn34232_c), EC 2.7.1.1, 2.7.1.2
   D-Glucose + ATP ⇌ D-glucose-6-phosphate + ADP + H+  (cytosol)
   Genes: apr:Apre_0894 or csp:WM42_2258

2. Myo-Inositol-1(Or 4)-Monophosphatase (rxn28001_c), EC 3.1.3.25
   Inositol 3-phosphate + H2O → Phosphate + L-Inositol  (cytosol)
   Genes: csp:WM42_2331

3. Dtdp-4-Dehydrorhamnose Reductase (rxn32259_c), EC 1.1.1.133
   dTDP-4-oxo-L-rhamnose + NADPH + H+ ⇌ dTDP-rhamnose + NADP  (cytosol)
   Genes: aos:AXE84_07825

4. Dttp:Alpha-D-Glucose-1-Phosphate Thymidylyltransferase (rxn33715_c), EC 2.7.7.24
   Glucose-1-phosphate + TTP ⇌ PPi + dTDPglucose  (cytosol)
   Genes: ccj:UL81_01120 or xyl:ET495_09035

5. Dtdp-Glucose 4,6-Dehydratase (rxn33182_c), EC 4.2.1.46
   dTDPglucose → dTDP-4-oxo-6-deoxy-D-glucose + H2O  (cytosol)
   Genes: hma:rrnAC2178 or cfc:CFLV_01605

Genes: apr:Apre_0894, csp:WM42_2258, csp:WM42_2331, aos:AXE84_07825, ccj:UL81_01120, xyl:ET495_09035, hma:rrnAC2178, cfc:CFLV_01605